Cardiolipin Biosynthesis CL(18:2(9Z,12Z)/20:0/20:4(5Z,8Z,11Z,14Z)/20:4(5Z,8Z,11Z,14Z)) (SMP0085376, PW086394)

Organism: Caenorhabditis elegans
Category: Metabolite Pathway / Metabolic

Steps:
1. NADH + Dihydroxyacetone phosphate + Hydrogen Ion => NAD + Glycerol 3-phosphate; catalysed by Glycerol-3-phosphate dehydrogenase [NAD(+)], cytoplasmic (gpdh-2)
2. Linoleoyl-CoA + Glycerol 3-phosphate => Coenzyme A + LPA(18:2(9Z,12Z)/0:0); catalysed by Probable glycerol-3-phosphate acyltransferase, mitochondrial (acl-6)
3. Eicosanoyl-CoA + LPA(18:2(9Z,12Z)/0:0) => Coenzyme A + PA(18:2(9Z,12Z)/20:0); catalysed by Putative 1-acyl-sn-glycerol-3-phosphate acyltransferase acl-1 (acl-1)
4. Transport: PA(18:2(9Z,12Z)/20:0) [Mitochondrial Outer Membrane] => PA(18:2(9Z,12Z)/20:0) [Mitochondrial Inner Membrane]
5. PA(18:2(9Z,12Z)/20:0) + Cytidine triphosphate => CDP-DG(18:2(9Z,12Z)/20:0) + Pyrophosphate; catalysed by Phosphatidate cytidylyltransferase (cdgs-1); EC 2.7.7.41
6. CDP-DG(18:2(9Z,12Z)/20:0) + Glycerol 3-phosphate => PGP(18:2(9Z,12Z)/20:0) + Cytidine monophosphate; catalysed by CDP-diacylglycerol--glycerol-3-phosphate 3-phosphatidyltransferase (pgs-1); EC 2.7.8.5
7. PGP(18:2(9Z,12Z)/20:0) + Water => PG(18:2(9Z,12Z)/20:0) + Phosphate; catalysed by Uncharacterized protein (F13D11.3)
8. PG(18:2(9Z,12Z)/20:0) + CDP-DG(20:4(5Z,8Z,11Z,14Z)/20:4(5Z,8Z,11Z,14Z)) => Cytidine monophosphate + CL(18:2(9Z,12Z)/20:0/20:4(5Z,8Z,11Z,14Z)/20:4(5Z,8Z,11Z,14Z)); catalysed by Probable cardiolipin synthase (CMP-forming) (crls-1)

Linked pathways:
Glycolysis via Dihydroxyacetone phosphate

Proteins:
Probable glycerol-3-phosphate dehydrogenase 2 (gpdh-2, P34517); Probable cardiolipin synthase (CMP-forming) (crls-1, O01916); Uncharacterized protein (F13D11.3, Q19388); CDP-diacylglycerol--glycerol-3-phosphate 3-phosphatidyltransferase (pgs-1, Q9BL79); Phosphatidate cytidylyltransferase (cdgs-1, P53439); Putative 1-acyl-sn-glycerol-3-phosphate acyltransferase acl-1 (acl-1, Q93841); Probable glycerol-3-phosphate acyltransferase, mitochondrial (acl-6, Q22949)

Metabolites:
CDP-DG(18:2(9Z,12Z)/20:0); CDP-DG(20:4(5Z,8Z,11Z,14Z)/20:4(5Z,8Z,11Z,14Z)); CL(18:2(9Z,12Z)/20:0/20:4(5Z,8Z,11Z,14Z)/20:4(5Z,8Z,11Z,14Z)); Coenzyme A; Cytidine monophosphate; Cytidine triphosphate; Dihydroxyacetone phosphate; Eicosanoyl-CoA; Glycerol 3-phosphate; Hydrogen Ion; LPA(18:2(9Z,12Z)/0:0); Linoleoyl-CoA; NAD; NADH; PA(18:2(9Z,12Z)/20:0); PG(18:2(9Z,12Z)/20:0); PGP(18:2(9Z,12Z)/20:0); Phosphate; Pyrophosphate; Water

Description:
Cardiolipin (CL) is an important component of the inner mitochondrial membrane where it constitutes about 20% of the total lipid composition. It is essential for the optimal function of numerous enzymes that are involved in mitochondrial energy metabolism (Wikipedia). Cardiolipin biosynthesis occurs mainly in the mitochondria, but there also exists an alternative synthesis route for CDP-diacylglycerol that takes place in the endoplasmic reticulum. This second route may supplement this pathway. All membrane-localized enzymes are coloured dark green in the image. First, dihydroxyacetone phosphate (or glycerone phosphate) from glycolysis is used by the cytosolic enzyme glycerol-3-phosphate dehydrogenase [NAD(+)] to synthesize sn-glycerol 3-phosphate. Second, the mitochondrial outer membrane enzyme glycerol-3-phosphate acyltransferase esterifies an acyl-group to the sn-1 position of sn-glycerol 3-phosphate to form 1-acyl-sn-glycerol 3-phosphate (lysophosphatidic acid or LPA). Third, the enzyme 1-acyl-sn-glycerol-3-phosphate acyltransferase converts LPA into phosphatidic acid (PA or 1,2-diacyl-sn-glycerol 3-phosphate) by esterifying an acyl-group to the sn-2 position of the glycerol backbone. PA is then transferred to the inner mitochondrial membrane to continue cardiolipin synthesis. Fourth, magnesium-dependent phosphatidate cytidylyltransferase catalyzes the conversion of PA into CDP-diacylglycerol. Fifth, CDP-diacylglycerol--glycerol-3-phosphate 3-phosphatidyltransferase synthesizes phosphatidylglycerophosphate (PGP). Sixth, phosphatidylglycerophosphatase and protein-tyrosine phosphatase dephosphorylates PGP to form phosphatidylglycerol (PG). Last, cardiolipin synthase catalyzes the synthesis of cardiolipin by transferring a phosphatidyl group from a second CDP-diacylglycerol to PG.

References:
PMID 22409430, PMID 28978773, PMID 26121959, PMID 7906398, PMID 9851916, PMID 24449268